One subsystem of AGORA 1.03 Clostridium beijerinckii NCIMB 8052, a genome-scale metabolic model of Clostridium beijerinckii NCIMB 8052: 104 reactions and 23 genes.

1. 3-oxoacyl-[acyl-carrier-protein] synthase (n-C10:0), EC 2.3.1.86
   H+ + Malonyl-[acyl-carrier protein] + Octanoyl-ACP (n-C8:0ACP) => 3-Oxodecanoyl-[acyl-carrier protein] + acyl carrier protein + CO2  (cytosol)
   Genes: ((g.689.peg.837 or g.689.peg.3872) and (g.689.peg.86 or g.689.peg.3715)) or g.689.peg.1149

2. 3-oxoacyl-[acyl-carrier-protein] reductase (n-C10:0), EC 1.1.1.100, 2.3.1.-, 2.3.1.85
   3-Oxodecanoyl-[acyl-carrier protein] + H+ + NADPH <=> (R)-3-Hydroxydecanoyl-[acyl-carrier protein] + NADP+  (cytosol)
   Genes: g.689.peg.1038 or g.689.peg.3728 or g.689.peg.151 or g.689.peg.1987 or g.689.peg.2231 or g.689.peg.1270

3. acyl-[acyl-carrier-protein] synthetase  (n-C12:0), EC 6.2.1.
   acyl carrier protein + ATP + laurate => AMP + Dodecanoyl-ACP (n-C12:0ACP) + Diphosphate  (cytosol)

4. 3-oxoacyl-[acyl-carrier-protein] synthase (n-C14:0), EC 2.3.1.86
   Dodecanoyl-ACP (n-C12:0ACP) + H+ + Malonyl-[acyl-carrier protein] => 3-Oxotetradecanoyl-[acyl-carrier protein] + acyl carrier protein + CO2  (cytosol)
   Genes: ((g.689.peg.3715 or g.689.peg.86) and (g.689.peg.3872 or g.689.peg.837)) or g.689.peg.1149

5. 3-oxoacyl-[acyl-carrier-protein] reductase (n-C14:0), EC 1.1.1.100, 2.3.1.-, 2.3.1.85
   3-Oxotetradecanoyl-[acyl-carrier protein] + H+ + NADPH <=> (R)-3-Hydroxytetradecanoyl-[acyl-carrier protein] + NADP+  (cytosol)
   Genes: g.689.peg.1987 or g.689.peg.3728 or g.689.peg.1038 or g.689.peg.151 or g.689.peg.2231 or g.689.peg.1270

6. 10-methyl-undecanoyl-ACPmalonyl-[acyl-carrier-protein] C-acyltransferase (decarboxylating)
   10-methyl-undecanoyl-ACP + H+ + Malonyl-[acyl-carrier protein] => 12-methyl-3-oxo-tridecanoyl-ACP + acyl carrier protein + CO2  (cytosol)
   Genes: (g.689.peg.837 or g.689.peg.3872) and (g.689.peg.3715 or g.689.peg.86)

7. 12-methyl-3-oxo-tridecanoyl-ACPNADP+ oxidoreductase
   12-methyl-3-oxo-tridecanoyl-ACP + H+ + NADPH <=> 12-methyl-3-hydroxy-tridecanoyl-ACP + NADP+  (cytosol)
   Genes: g.689.peg.1270 or g.689.peg.2231 or g.689.peg.1987 or g.689.peg.151 or g.689.peg.1038 or g.689.peg.3728

8. 3-oxoacyl-[acyl-carrier-protein] synthase (n-C12:0), EC 2.3.1.86
   Decanoyl-ACP (n-C10:0ACP) + H+ + Malonyl-[acyl-carrier protein] => 3-Oxododecanoyl-[acyl-carrier protein] + acyl carrier protein + CO2  (cytosol)
   Genes: ((g.689.peg.3872 or g.689.peg.837) and (g.689.peg.86 or g.689.peg.3715)) or g.689.peg.1149

9. 3-oxoacyl-[acyl-carrier-protein] reductase (n-C12:0), EC 1.1.1.100, 2.3.1.-, 2.3.1.85
   3-Oxododecanoyl-[acyl-carrier protein] + H+ + NADPH <=> (R)-3-Hydroxydodecanoyl-[acyl-carrier protein] + NADP+  (cytosol)
   Genes: g.689.peg.1987 or g.689.peg.151 or g.689.peg.1038 or g.689.peg.3728 or g.689.peg.1270 or g.689.peg.2231

10. 3-oxoacyl-[acyl-carrier-protein] synthase (n-C12:1), EC 2.3.1.41
   cis-dec-3-enoyl-[acyl-carrier protein] (n-C10:1) + H+ + Malonyl-[acyl-carrier protein] => 3-oxo-cis-dodec-5-enoyl-[acyl-carrier protein] + acyl carrier protein + CO2  (cytosol)

11. 12-methyl-tridecanoyl-ACPmalonyl-[acyl-carrier-protein] C-acyltransferase (decarboxylating)
   12-methyl-tridecanoyl-ACP + H+ + Malonyl-[acyl-carrier protein] => 14-methyl-3-oxo-pentadecanoyl-ACP + acyl carrier protein + CO2  (cytosol)
   Genes: (g.689.peg.3872 or g.689.peg.837) and (g.689.peg.86 or g.689.peg.3715)

12. 14-methyl-3-oxo-pentadecanoyl-ACPNADP+ oxidoreductase
   14-methyl-3-oxo-pentadecanoyl-ACP + H+ + NADPH <=> 14-methyl-3-hydroxy-pentadecanoyl-ACP + NADP+  (cytosol)
   Genes: g.689.peg.2231 or g.689.peg.1270 or g.689.peg.1987 or g.689.peg.1038 or g.689.peg.3728 or g.689.peg.151

13. 3-oxoacyl-[acyl-carrier-protein] synthase (n-C16:0), EC 2.3.1.86
   H+ + Malonyl-[acyl-carrier protein] + Myristoyl-ACP (n-C14:0ACP) => 3-Oxohexadecanoyl-[acyl-carrier protein] + acyl carrier protein + CO2  (cytosol)
   Genes: ((g.689.peg.837 or g.689.peg.3872) and (g.689.peg.86 or g.689.peg.3715)) or g.689.peg.1149

14. 3-oxoacyl-[acyl-carrier-protein] reductase (n-C16:0), EC 1.1.1.100, 2.3.1.-, 2.3.1.85
   3-Oxohexadecanoyl-[acyl-carrier protein] + H+ + NADPH <=> R-3-hydroxypalmitoyl-[acyl-carrier protein] + NADP+  (cytosol)
   Genes: g.689.peg.1270 or g.689.peg.2231 or g.689.peg.1987 or g.689.peg.151 or g.689.peg.3728 or g.689.peg.1038

15. 3-oxoacyl-[acyl-carrier-protein] synthase (n-C16:1), EC 2.3.1.41
   H+ + Malonyl-[acyl-carrier protein] + cis-tetradec-7-enoyl-[acyl-carrier protein] (n-C14:1) => 3-oxo-cis-palm-9-eoyl-[acyl-carrier protein] + acyl carrier protein + CO2  (cytosol)

16. 3-oxoacyl-[acyl-carrier-protein] synthase (n-C18:0), EC 2.3.1.41
   H+ + Malonyl-[acyl-carrier protein] + Palmitoyl-ACP (n-C16:0ACP) => 3-Oxooctadecanoyl-[acyl-carrier protein] + acyl carrier protein + CO2  (cytosol)
   Genes: (g.689.peg.837 or g.689.peg.3872) and (g.689.peg.3715 or g.689.peg.86)

17. 3-oxoacyl-[acyl-carrier-protein] reductase (n-C18:0), EC 1.1.1.100
   3-Oxooctadecanoyl-[acyl-carrier protein] + H+ + NADPH <=> (R)-3-Hydroxyoctadecanoyl-[acyl-carrier protein] + NADP+  (cytosol)
   Genes: g.689.peg.1987 or g.689.peg.1038 or g.689.peg.3728 or g.689.peg.151 or g.689.peg.2231 or g.689.peg.1270

18. 2-methylpropionyl-ACPmalonyl-[acyl-carrier-protein] C-acyltransferase (decarboxylating)
   2-methylpropionyl-ACP,isobutyryl-ACP + H+ + Malonyl-[acyl-carrier protein] => 4-methyl-3-oxo-pentanoyl-ACP + acyl carrier protein + CO2  (cytosol)
   Genes: (g.689.peg.86 or g.689.peg.3715) and (g.689.peg.3872 or g.689.peg.837)

19. 4-methyl-3-oxo-pentanoyl-ACPNADP+ oxidoreductase
   4-methyl-3-oxo-pentanoyl-ACP + H+ + NADPH <=> 4-methyl-3-hydroxy-pentanoyl-ACP + NADP+  (cytosol)
   Genes: g.689.peg.2231 or g.689.peg.1270 or g.689.peg.1038 or g.689.peg.3728 or g.689.peg.151 or g.689.peg.1987

20. 3-methylbutanoyl-ACPmalonyl-[acyl-carrier-protein] C-acyltransferase (decarboxylating)
   3-methylbutanoyl-ACP,isovaleryl-ACP + H+ + Malonyl-[acyl-carrier protein] => 5-methyl-3-oxo-hexanoyl-ACP + acyl carrier protein + CO2  (cytosol)
   Genes: (g.689.peg.3872 or g.689.peg.837) and (g.689.peg.3715 or g.689.peg.86)

21. 5-methyl-3-oxo-hexanoyl-ACPNADP+ oxidoreductase
   5-methyl-3-oxo-hexanoyl-ACP + H+ + NADPH <=> 5-methyl-3-hydroxy-hexanoyl-ACP + NADP+  (cytosol)
   Genes: g.689.peg.2231 or g.689.peg.1270 or g.689.peg.1987 or g.689.peg.3728 or g.689.peg.1038 or g.689.peg.151

22. 5-methyl-3-hydroxy-hexanoyl-ACP hydro-lyase
   5-methyl-3-hydroxy-hexanoyl-ACP => 5-methyl-trans-hex-2-enoyl-ACP + H2O  (cytosol)
   Genes: unknown gene

23. 5mthex2eACP[c][e]:nad[c]P+ oxidoreductase (A-specific)
   5-methyl-trans-hex-2-enoyl-ACP + H+ + NADPH => 5-methyl-hexanoyl-ACP + NADP+  (cytosol)
   Genes: unknown gene

24. 5-methyl-hexanoyl-ACPmalonyl-[acyl-carrier-protein] C-acyltransferase (decarboxylating)
   5-methyl-hexanoyl-ACP + H+ + Malonyl-[acyl-carrier protein] => 7-methyl-3-oxo-octanoyl-ACP + acyl carrier protein + CO2  (cytosol)
   Genes: (g.689.peg.3715 or g.689.peg.86) and (g.689.peg.3872 or g.689.peg.837)

25. 7-methyl-3-oxo-octanoyl-ACPNADP+ oxidoreductase
   7-methyl-3-oxo-octanoyl-ACP + H+ + NADPH <=> 7-methyl-3-hydroxy-octanoyl-ACP + NADP+  (cytosol)
   Genes: g.689.peg.151 or g.689.peg.3728 or g.689.peg.1038 or g.689.peg.1987 or g.689.peg.1270 or g.689.peg.2231

26. 7-methyl-3-hydroxy-octanoyl-ACP hydro-lyase
   7-methyl-3-hydroxy-octanoyl-ACP => 7-methyl-trans-oct-2-enoyl-ACP + H2O  (cytosol)
   Genes: unknown gene

27. 7mtoct2eACP[c][e]:nad[c]P+ oxidoreductase (A-specific)
   7-methyl-trans-oct-2-enoyl-ACP + H+ + NADPH => 7-methyl-octanoyl-ACP + NADP+  (cytosol)
   Genes: unknown gene

28. 7-methyl-octanoyl-ACPmalonyl-[acyl-carrier-protein] C-acyltransferase (decarboxylating)
   7-methyl-octanoyl-ACP + H+ + Malonyl-[acyl-carrier protein] => 9-methyl-3-oxo-decanoyl-ACP + acyl carrier protein + CO2  (cytosol)
   Genes: (g.689.peg.86 or g.689.peg.3715) and (g.689.peg.837 or g.689.peg.3872)

29. 9-methyl-3-oxo-decanoyl-ACPNADP+ oxidoreductase
   9-methyl-3-oxo-decanoyl-ACP + H+ + NADPH <=> 9-methyl-3-hydroxy-decanoyl-ACP + NADP+  (cytosol)
   Genes: g.689.peg.2231 or g.689.peg.1270 or g.689.peg.1038 or g.689.peg.3728 or g.689.peg.151 or g.689.peg.1987

30. 9-methyl-3-hydroxy-decanoyl-ACP hydro-lyase
   9-methyl-3-hydroxy-decanoyl-ACP => 9-methyl-trans-dec-2-enoyl-ACP + H2O  (cytosol)
   Genes: unknown gene

31. 9-methyl-trans-dec-2-enoyl-ACPNAD+ oxidoreductase (A-specific)
   9-methyl-trans-dec-2-enoyl-ACP + H+ + NADH => 9-methyl-decanoyl-ACP + NAD+  (cytosol)
   Genes: unknown gene

32. 9-methyl-decanoyl-ACPmalonyl-[acyl-carrier-protein] C-acyltransferase (decarboxylating)
   9-methyl-decanoyl-ACP + H+ + Malonyl-[acyl-carrier protein] => 11-methyl-3-oxo-dodecanoyl-ACP + acyl carrier protein + CO2  (cytosol)
   Genes: (g.689.peg.3872 or g.689.peg.837) and (g.689.peg.3715 or g.689.peg.86)

33. 11-methyl-3-oxo-dodecanoyl-ACPNADP+ oxidoreductase
   11-methyl-3-oxo-dodecanoyl-ACP + H+ + NADPH <=> 11-methyl-3-hydroxy-dodecanoyl-ACP + NADP+  (cytosol)
   Genes: g.689.peg.1987 or g.689.peg.151 or g.689.peg.1038 or g.689.peg.3728 or g.689.peg.1270 or g.689.peg.2231

34. 11-methyl-3-hydroxy-dodecanoyl-ACP hydro-lyase
   11-methyl-3-hydroxy-dodecanoyl-ACP => 11-methyl-trans-dodec-2-enoyl-ACP + H2O  (cytosol)
   Genes: unknown gene

35. 11-methyl-trans-dodec-2-enoyl-ACPNAD+ oxidoreductase (A-specific)
   11-methyl-trans-dodec-2-enoyl-ACP + H+ + NADH => 11-methyl-dodecanoyl-ACP + NAD+  (cytosol)
   Genes: unknown gene

36. 11-methyl-dodecanoyl-ACPmalonyl-[acyl-carrier-protein] C-acyltransferase (decarboxylating)
   11-methyl-dodecanoyl-ACP + H+ + Malonyl-[acyl-carrier protein] => 13-methyl-3-oxo-tetra-decanoyl-ACP + acyl carrier protein + CO2  (cytosol)
   Genes: (g.689.peg.837 or g.689.peg.3872) and (g.689.peg.3715 or g.689.peg.86)

37. 13-methyl-3-oxo-tetra-decanoyl-ACPNADP+ oxidoreductase
   13-methyl-3-oxo-tetra-decanoyl-ACP + H+ + NADPH <=> 13-methyl-3-hydroxy-tetra-decanoyl-ACP + NADP+  (cytosol)
   Genes: g.689.peg.1270 or g.689.peg.2231 or g.689.peg.1987 or g.689.peg.151 or g.689.peg.3728 or g.689.peg.1038

38. 13-methyl-3-hydroxy-tetra-decanoyl-ACP hydro-lyase
   13-methyl-3-hydroxy-tetra-decanoyl-ACP => 13-methyl-trans-tetra-dec-2-enoyl-ACP + H2O  (cytosol)
   Genes: unknown gene

39. 13-methyl-trans-tetra-dec-2-enoyl-ACPNAD+ oxidoreductase (A-specific)
   13-methyl-trans-tetra-dec-2-enoyl-ACP + H+ + NADH => 13-methyl-tetra-decanoyl-ACP + NAD+  (cytosol)
   Genes: unknown gene

40. 13-methyl-tetra-decanoyl-ACPmalonyl-[acyl-carrier-protein] C-acyltransferase (decarboxylating)
   13-methyl-tetra-decanoyl-ACP + H+ + Malonyl-[acyl-carrier protein] => 15-methyl-3-oxo-hexa-decanoyl-ACP + acyl carrier protein + CO2  (cytosol)
   Genes: (g.689.peg.837 or g.689.peg.3872) and (g.689.peg.3715 or g.689.peg.86)

41. 15-methyl-3-oxo-hexa-decanoyl-ACPNADP+ oxidoreductase
   15-methyl-3-oxo-hexa-decanoyl-ACP + H+ + NADPH <=> 15-methyl-3-hydroxy-hexa-decanoyl-ACP + NADP+  (cytosol)
   Genes: g.689.peg.1987 or g.689.peg.151 or g.689.peg.3728 or g.689.peg.1038 or g.689.peg.1270 or g.689.peg.2231

42. 15-methyl-3-hydroxy-hexa-decanoyl-ACP hydro-lyase
   15-methyl-3-hydroxy-hexa-decanoyl-ACP => 15-methyl-trans-hexa-dec-2-enoyl-ACP + H2O  (cytosol)
   Genes: unknown gene

43. 15-methyl-trans-hexa-dec-2-enoyl-ACPNAD+ oxidoreductase (A-specific)
   15-methyl-trans-hexa-dec-2-enoyl-ACP + H+ + NADH => 15-methyl-hexa-decanoyl-ACP + NAD+  (cytosol)
   Genes: unknown gene

44. 4-methyl-3-oxo-hexanoyl-ACPmalonyl-[acyl-carrier-protein] C-acyltransferase (decarboxylating)
   2-methylbutanoyl-ACP,2-methylbutyryl-ACP + H+ + Malonyl-[acyl-carrier protein] => 4-methyl-3-oxo-hexanoyl-ACP + acyl carrier protein + CO2  (cytosol)
   Genes: (g.689.peg.837 or g.689.peg.3872) and (g.689.peg.3715 or g.689.peg.86)

45. 4-methyl-3-oxo-hexanoyl-ACPNADP+ oxidoreductase
   4-methyl-3-oxo-hexanoyl-ACP + H+ + NADPH <=> 4-methyl-3-hydroxy-hexanoyl-ACP + NADP+  (cytosol)
   Genes: g.689.peg.3728 or g.689.peg.1038 or g.689.peg.151 or g.689.peg.1987 or g.689.peg.2231 or g.689.peg.1270

46. 4-methyl-3-hydroxy-hexanoyl-ACP hydro-lyase
   4-methyl-3-hydroxy-hexanoyl-ACP => 4-methyl-trans-hex-2-enoyl-ACP + H2O  (cytosol)
   Genes: unknown gene

47. 4mthex2eACP[c][e]:nad[c]P+ oxidoreductase (A-specific)
   4-methyl-trans-hex-2-enoyl-ACP + H+ + NADPH => 4-methyl-hexanoyl-ACP + NADP+  (cytosol)
   Genes: unknown gene

48. 4-methyl-hexanoyl-ACPmalonyl-[acyl-carrier-protein] C-acyltransferase (decarboxylating)
   4-methyl-hexanoyl-ACP + H+ + Malonyl-[acyl-carrier protein] => 6-methyl-3-oxo-octanoyl-ACP + acyl carrier protein + CO2  (cytosol)
   Genes: (g.689.peg.86 or g.689.peg.3715) and (g.689.peg.837 or g.689.peg.3872)

49. 6-methyl-3-oxo-octanoyl-ACPNADP+ oxidoreductase
   6-methyl-3-oxo-octanoyl-ACP + H+ + NADPH <=> 6-methyl-3-hydroxy-octanoyl-ACP + NADP+  (cytosol)
   Genes: g.689.peg.1987 or g.689.peg.3728 or g.689.peg.1038 or g.689.peg.151 or g.689.peg.2231 or g.689.peg.1270

50. 6-methyl-3-hydroxy-octanoyl-ACP hydro-lyase
   6-methyl-3-hydroxy-octanoyl-ACP => 6-methyl-trans-oct-2-enoyl-ACP + H2O  (cytosol)
   Genes: unknown gene

51. 6-methyl-trans-oct-2-enoyl-ACPNAD+ oxidoreductase (A-specific)
   6-methyl-trans-oct-2-enoyl-ACP + H+ + NADH => 6-methyl-octanoyl-ACP + NAD+  (cytosol)
   Genes: unknown gene

52. 6-methyl-octanoyl-ACPmalonyl-[acyl-carrier-protein] C-acyltransferase (decarboxylating)
   6-methyl-octanoyl-ACP + H+ + Malonyl-[acyl-carrier protein] => 8-methyl-3-oxo-decanoyl-ACP + acyl carrier protein + CO2  (cytosol)
   Genes: (g.689.peg.837 or g.689.peg.3872) and (g.689.peg.3715 or g.689.peg.86)

53. 8-methyl-3-oxo-decanoyl-ACPNADP+ oxidoreductase
   8-methyl-3-oxo-decanoyl-ACP + H+ + NADPH <=> 8-methyl-3-hydroxy-decanoyl-ACP + NADP+  (cytosol)
   Genes: g.689.peg.1987 or g.689.peg.151 or g.689.peg.3728 or g.689.peg.1038 or g.689.peg.1270 or g.689.peg.2231

54. 8-methyl-3-hydroxy-decanoyl-ACP hydro-lyase
   8-methyl-3-hydroxy-decanoyl-ACP => 8-methyl-trans-dec-2-enoyl-ACP + H2O  (cytosol)
   Genes: unknown gene

55. 8-methyl-trans-dec-2-enoyl-ACPNAD+ oxidoreductase (A-specific)
   8-methyl-trans-dec-2-enoyl-ACP + H+ + NADH => 8-methyl-decanoyl-ACP + NAD+  (cytosol)
   Genes: unknown gene

56. 8-methyl-decanoyl-ACPmalonyl-[acyl-carrier-protein] C-acyltransferase (decarboxylating)
   8-methyl-decanoyl-ACP + H+ + Malonyl-[acyl-carrier protein] => 10-methyl-3-oxo-dodecanoyl-ACP + acyl carrier protein + CO2  (cytosol)
   Genes: (g.689.peg.3715 or g.689.peg.86) and (g.689.peg.837 or g.689.peg.3872)

57. 10-methyl-3-oxo-dodecanoyl-ACPNADP+ oxidoreductase
   10-methyl-3-oxo-dodecanoyl-ACP + H+ + NADPH <=> 10-methyl-3-hydroxy-dodecanoyl-ACP + NADP+  (cytosol)
   Genes: g.689.peg.2231 or g.689.peg.1270 or g.689.peg.3728 or g.689.peg.1038 or g.689.peg.151 or g.689.peg.1987

58. 10-methyl-3-hydroxy-dodecanoyl-ACP hydro-lyase
   10-methyl-3-hydroxy-dodecanoyl-ACP => 10-methyl-trans-dodec-2-enoyl-ACP + H2O  (cytosol)
   Genes: unknown gene

59. 10mtddec2eACP[c][e]:nad[c]P+ oxidoreductase (A-specific)
   10-methyl-trans-dodec-2-enoyl-ACP + H+ + NADPH => 10-methyl-dodecanoyl-ACP + NADP+  (cytosol)
   Genes: unknown gene

60. 10-methyl-dodecanoyl-ACPmalonyl-[acyl-carrier-protein] C-acyltransferase (decarboxylating)
   10-methyl-dodecanoyl-ACP + H+ + Malonyl-[acyl-carrier protein] => 12-methyl-3-oxo-tetra-decanoyl-ACP + acyl carrier protein + CO2  (cytosol)
   Genes: (g.689.peg.3872 or g.689.peg.837) and (g.689.peg.86 or g.689.peg.3715)

61. 12-methyl-3-oxo-tetra-decanoyl-ACPNADP+ oxidoreductase
   12-methyl-3-oxo-tetra-decanoyl-ACP + H+ + NADPH <=> 12-methyl-3-hydroxy-tetra-decanoyl-ACP + NADP+  (cytosol)
   Genes: g.689.peg.2231 or g.689.peg.1270 or g.689.peg.1987 or g.689.peg.1038 or g.689.peg.3728 or g.689.peg.151

62. 12-methyl-3-hydroxy-tetra-decanoyl-ACP hydro-lyase
   12-methyl-3-hydroxy-tetra-decanoyl-ACP => 12-methyl-trans-tetra-dec-2-enoyl-ACP + H2O  (cytosol)
   Genes: unknown gene

63. 12-methyl-trans-tetra-dec-2-enoyl-ACPNAD+ oxidoreductase (A-specific)
   12-methyl-trans-tetra-dec-2-enoyl-ACP + H+ + NADH => 12-methyl-tetra-decanoyl-ACP + NAD+  (cytosol)
   Genes: unknown gene

64. 12-methyl-tetra-decanoyl-ACPmalonyl-[acyl-carrier-protein] C-acyltransferase (decarboxylating)
   12-methyl-tetra-decanoyl-ACP + H+ + Malonyl-[acyl-carrier protein] => 14-methyl-3-oxo-hexa-decanoyl-ACP + acyl carrier protein + CO2  (cytosol)
   Genes: (g.689.peg.837 or g.689.peg.3872) and (g.689.peg.86 or g.689.peg.3715)

65. 14-methyl-3-oxo-hexa-decanoyl-ACPNADP+ oxidoreductase
   14-methyl-3-oxo-hexa-decanoyl-ACP + H+ + NADPH <=> 14-methyl-3-hydroxy-hexa-decanoyl-ACP + NADP+  (cytosol)
   Genes: g.689.peg.1270 or g.689.peg.2231 or g.689.peg.151 or g.689.peg.1038 or g.689.peg.3728 or g.689.peg.1987

66. 14-methyl-3-hydroxy-hexa-decanoyl-ACP hydro-lyase
   14-methyl-3-hydroxy-hexa-decanoyl-ACP => 14-methyl-trans-hexa-dec-2-enoyl-ACP + H2O  (cytosol)
   Genes: unknown gene

67. 14-methyl-trans-hexa-dec-2-enoyl-ACPNAD+ oxidoreductase (A-specific)
   14-methyl-trans-hexa-dec-2-enoyl-ACP + H+ + NADH => 14-methyl-hexa-decanoyl-ACP + NAD+  (cytosol)
   Genes: unknown gene

68. 4-methyl-pentanoyl-ACPmalonyl-[acyl-carrier-protein] C-acyltransferase (decarboxylating)
   4-methyl-pentanoyl-ACP + H+ + Malonyl-[acyl-carrier protein] => 6-methyl-3-oxo-heptanoyl-ACP + acyl carrier protein + CO2  (cytosol)
   Genes: (g.689.peg.86 or g.689.peg.3715) and (g.689.peg.837 or g.689.peg.3872)

69. 6-methyl-3-oxo-heptanoyl-ACPNADP+ oxidoreductase
   6-methyl-3-oxo-heptanoyl-ACP + H+ + NADPH <=> 6-methyl-3-hydroxy-heptanoyl-ACP + NADP+  (cytosol)
   Genes: g.689.peg.2231 or g.689.peg.1270 or g.689.peg.1987 or g.689.peg.1038 or g.689.peg.3728 or g.689.peg.151

70. 3-oxoacyl-[acyl-carrier-protein] synthase (n-C6:0), EC 2.3.1.86
   Butyryl-ACP (n-C4:0ACP) + H+ + Malonyl-[acyl-carrier protein] => 3-Oxohexanoyl-[acyl-carrier protein] + acyl carrier protein + CO2  (cytosol)
   Genes: ((g.689.peg.837 or g.689.peg.3872) and (g.689.peg.3715 or g.689.peg.86)) or g.689.peg.1149

71. 3-oxoacyl-[acyl-carrier-protein] reductase (n-C6:0), EC 1.1.1.100, 2.3.1.-, 2.3.1.85
   3-Oxohexanoyl-[acyl-carrier protein] + H+ + NADPH <=> (R)-3-Hydroxyhexanoyl-[acyl-carrier protein] + NADP+  (cytosol)
   Genes: g.689.peg.1270 or g.689.peg.2231 or g.689.peg.1987 or g.689.peg.151 or g.689.peg.1038 or g.689.peg.3728

72. 6-methyl-heptanoyl-ACPmalonyl-[acyl-carrier-protein] C-acyltransferase (decarboxylating)
   6-methyl-heptanoyl-ACP + H+ + Malonyl-[acyl-carrier protein] => 8-methyl-3-oxo-nonanoyl-ACP + acyl carrier protein + CO2  (cytosol)
   Genes: (g.689.peg.3872 or g.689.peg.837) and (g.689.peg.3715 or g.689.peg.86)

73. 8-methyl-3-oxo-nonanoyl-ACPNADP+ oxidoreductase
   8-methyl-3-oxo-nonanoyl-ACP + H+ + NADPH <=> 8-methyl-3-hydroxy-nonanoyl-ACP + NADP+  (cytosol)
   Genes: g.689.peg.2231 or g.689.peg.1270 or g.689.peg.1987 or g.689.peg.1038 or g.689.peg.3728 or g.689.peg.151

74. 3-oxoacyl-[acyl-carrier-protein] synthase (n-C8:0), EC 2.3.1.86
   H+ + Hexanoyl-ACP (n-C6:0ACP) + Malonyl-[acyl-carrier protein] => 3-Oxooctanoyl-[acyl-carrier protein] + acyl carrier protein + CO2  (cytosol)
   Genes: ((g.689.peg.3872 or g.689.peg.837) and (g.689.peg.3715 or g.689.peg.86)) or g.689.peg.1149

75. 3-oxoacyl-[acyl-carrier-protein] reductase (n-C8:0), EC 1.1.1.100, 2.3.1.-, 2.3.1.85
   3-Oxooctanoyl-[acyl-carrier protein] + H+ + NADPH <=> (R)-3-Hydroxyoctanoyl-[acyl-carrier protein] + NADP+  (cytosol)
   Genes: g.689.peg.1987 or g.689.peg.1038 or g.689.peg.3728 or g.689.peg.151 or g.689.peg.2231 or g.689.peg.1270

76. 8-methyl-nonanoyl-ACPmalonyl-[acyl-carrier-protein] C-acyltransferase (decarboxylating)
   8-methyl-nonanoyl-ACP + H+ + Malonyl-[acyl-carrier protein] => 10-methyl-3-oxo-undecanoyl-ACP + acyl carrier protein + CO2  (cytosol)
   Genes: (g.689.peg.86 or g.689.peg.3715) and (g.689.peg.3872 or g.689.peg.837)

77. 10-methyl-3-oxo-undecanoyl-ACPNADP+ oxidoreductase
   10-methyl-3-oxo-undecanoyl-ACP + H+ + NADPH <=> 10-methyl-3-hydroxy-undecanoyl-ACP + NADP+  (cytosol)
   Genes: g.689.peg.1987 or g.689.peg.1038 or g.689.peg.3728 or g.689.peg.151 or g.689.peg.2231 or g.689.peg.1270

78. acyl-CoA dehydrogenase (octanoyl-CoA), reversed
   H+ + NADH + trans-Oct-2-enoyl-CoA => NAD+ + Octanoyl-CoA (n-C8:0CoA)  (cytosol)
   Genes: g.689.peg.296

79. acyl-CoA dehydrogenase (decanoyl-CoA), reversed
   trans-Dec-2-enoyl-CoA + H+ + NADH => Decanoyl-CoA (n-C10:0CoA) + NAD+  (cytosol)
   Genes: g.689.peg.296

80. acyl-CoA dehydrogenase (dodecanoyl-CoA), reversed
   trans-Dodec-2-enoyl-CoA + H+ + NADH => Dodecanoyl-CoA (n-C12:0CoA) + NAD+  (cytosol)
   Genes: g.689.peg.296

81. acyl-CoA dehydrogenase (tetradecanoyl-CoA), reversed
   H+ + NADH + trans-Tetradec-2-enoyl-CoA => NAD+ + Tetradecanoyl-CoA (n-C14:0CoA)  (cytosol)
   Genes: g.689.peg.296

82. fatty-acid--CoA ligase (tetradecanoate)
   ATP + CoA + tetradecanoate (n-C14:0) <=> AMP + Diphosphate + Tetradecanoyl-CoA (n-C14:0CoA)  (cytosol)
   Genes: g.689.peg.1215 or g.689.peg.4098 or g.689.peg.1409 or g.689.peg.23 or g.689.peg.4820 or g.689.peg.1093

83. acyl-CoA dehydrogenase (hexadecanoyl-CoA), irreversible
   H+ + trans-Hexadec-2-enoyl-CoA + NADH => NAD+ + Palmitoyl-CoA (n-C16:0CoA)  (cytosol)
   Genes: g.689.peg.296

84. fatty-acid--CoA ligase (hexadecanoate), EC 6.2.1.3
   ATP + CoA + Hexadecanoate (n-C16:0) <=> AMP + Palmitoyl-CoA (n-C16:0CoA) + Diphosphate  (cytosol)
   Genes: g.689.peg.1093 or g.689.peg.23 or g.689.peg.4098 or g.689.peg.1215 or g.689.peg.1409 or g.689.peg.4820

85. enoyl-[acyl-carrier-protein] reductase (NADH) (n-C12:1), EC 1.3.1.9
   H+ + NADH + trans-3-cis-5-dodecenoyl-[acyl-carrier protein] => cis-dodec-5-enoyl-[acyl-carrier protein] (n-C12:1) + NAD+  (cytosol)

86. 3-oxoacyl-[acyl-carrier-protein] synthase (n-C14:1), EC 2.3.1.41
   cis-dodec-5-enoyl-[acyl-carrier protein] (n-C12:1) + H+ + Malonyl-[acyl-carrier protein] => 3-oxo-cis-myristol-7-eoyl-[acyl-carrier protein] + acyl carrier protein + CO2  (cytosol)

87. enoyl-[acyl-carrier-protein] reductase (NADH) (n-C16:1), EC 1.3.1.9
   H+ + NADH + trans-3-cis-9-palmitoleoyl-[acyl-carrier protein] => cis-hexadec-9-enoyl-[acyl-carrier protein] (n-C16:1) + NAD+  (cytosol)

88. 3-oxoacyl-[acyl-carrier-protein] synthase (n-C18:1), EC 2.3.1.179
   H+ + cis-hexadec-9-enoyl-[acyl-carrier protein] (n-C16:1) + Malonyl-[acyl-carrier protein] => 3-oxo-cis-vacc-11-enoyl-[acyl-carrier protein] + acyl carrier protein + CO2  (cytosol)

89. enoyl-[acyl-carrier-protein] reductase (NADH) (n-C18:1), EC 1.3.1.9
   H+ + NADH + trans-3-cis-11-vacceoyl-[acyl-carrier protein] => NAD+ + cis-octadec-11-enoyl-[acyl-carrier protein] (n-C18:1)  (cytosol)

90. 3-hydroxyacyl-CoA ((R)-3-hydroxybutanoyl-CoA)
   (R)-3-hydroxybutanoyl-CoA(4-) <=> crotonoyl-CoA(4-) + H2O  (cytosol)
   Genes: g.689.peg.1807 or g.689.peg.4664 or g.689.peg.1129 or g.689.peg.2733 or g.689.peg.2896

91. 3-hydroxyacyl-CoA dehydratase (3-hydroxybutanoyl-CoA), EC 4.2.1.150, 4.2.1.17, 4.2.1.55
   (S)-3-hydroxybutanoyl-CoA(4-) <=> crotonoyl-CoA(4-) + H2O  (cytosol)

92. Fatty-Acid- Coenzyme A Ligase (Hexadecenoate)
   ATP + CoA + Hexadecenoate (n-C16:1) <=> AMP + Hexadecenoyl-CoA (n-C16:1CoA) + Diphosphate  (cytosol)
   Genes: g.689.peg.1093 or g.689.peg.23 or g.689.peg.1409 or g.689.peg.1215 or g.689.peg.4098 or g.689.peg.4820

93. fatty-acid--CoA ligase (octadecanoate), EC 6.2.1.3
   ATP + CoA + octadecanoate (n-C18:0) <=> AMP + Diphosphate + Stearoyl-CoA (n-C18:0CoA)  (cytosol)
   Genes: g.689.peg.4820 or g.689.peg.23 or g.689.peg.1409 or g.689.peg.1215 or g.689.peg.4098 or g.689.peg.1093

94. fatty-acid--CoA ligase (octadecenoate)
   ATP + CoA + octadecenoate (n-C18:1) <=> AMP + Octadecenoyl-CoA (n-C18:1CoA) + Diphosphate  (cytosol)
   Genes: g.689.peg.1093 or g.689.peg.4820 or g.689.peg.4098 or g.689.peg.1215 or g.689.peg.1409 or g.689.peg.23

95. fatty-acid--CoA ligase (ANTEISO15)
   ATP + CoA + Fatty acid (Anteiso-C15:0) <=> fa4coa,Anteiso-C15:0 CoA Anteisopentadecanoyl-CoA + AMP + Diphosphate  (cytosol)
   Genes: g.689.peg.4820 or g.689.peg.1215 or g.689.peg.4098 or g.689.peg.1409 or g.689.peg.23 or g.689.peg.1093

96. fatty-acid--CoA ligase (ANTEISO17)
   ATP + CoA + Fatty acid (Anteiso-C17:0) <=> fa12coa,Anteiso-C17:0 CoA Anteisoheptadecanoyl-CoA + AMP + Diphosphate  (cytosol)
   Genes: g.689.peg.1093 or g.689.peg.4820 or g.689.peg.23 or g.689.peg.4098 or g.689.peg.1215 or g.689.peg.1409

97. fatty-acid--CoA ligase (ISO14)
   ATP + CoA + Fatty acid (Iso-C14:0) <=> AMP + fa1coa,Iso-C14:0 CoA Isotetradecanoyl-CoA + Diphosphate  (cytosol)
   Genes: g.689.peg.23 or g.689.peg.1215 or g.689.peg.4098 or g.689.peg.1409 or g.689.peg.4820 or g.689.peg.1093

98. fatty-acid--CoA ligase (ISO15)
   ATP + CoA + Fatty acid (Iso-C15:0) <=> AMP + fa3coa,Iso-C15:0 CoA Isopentadecanoyl-CoA + Diphosphate  (cytosol)
   Genes: g.689.peg.23 or g.689.peg.1409 or g.689.peg.1215 or g.689.peg.4098 or g.689.peg.4820 or g.689.peg.1093

99. fatty-acid--CoA ligase (ISO16)
   ATP + CoA + Fatty acid (iso-C16:0) <=> AMP + fa6coa,Iso-C16:0 CoA Isohexadecanoyl-CoA + Diphosphate  (cytosol)
   Genes: g.689.peg.1093 or g.689.peg.4820 or g.689.peg.23 or g.689.peg.1409 or g.689.peg.1215 or g.689.peg.4098

100. fatty-acid--CoA ligase (ISO17)
   ATP + CoA + Fatty acid (Iso-C17:0) <=> AMP + fa11coa, Iso-C17:0 CoA Isoheptadecanoyl-CoA + Diphosphate  (cytosol)
   Genes: g.689.peg.23 or g.689.peg.1215 or g.689.peg.4098 or g.689.peg.1409 or g.689.peg.4820 or g.689.peg.1093

101. 3-hydroxyacyl-CoA dehydrogenase (acetoacetyl-CoA), EC 1.1.1.35
   Acetoacetyl-CoA + H+ + NADH <=> (S)-3-hydroxybutanoyl-CoA(4-) + NAD+  (cytosol)

102. beta-ketoacyl-ACP synthase, EC 2.3.1.-, 2.3.1.179, 2.3.1.180
   Acetyl-ACP + H+ + Malonyl-[acyl-carrier protein] => acyl carrier protein + Acetoacetyl-ACP + CO2  (cytosol)
   Genes: ((g.689.peg.3872 or g.689.peg.837) and (g.689.peg.86 or g.689.peg.3715)) or g.689.peg.1149

103. 3-oxoacyl-[acyl-carrier-protein] reductase (n-C4:0), EC 1.1.1.100
   Acetoacetyl-ACP + H+ + NADPH <=> (3R)-3-Hydroxyacyl-[acyl-carrier protein] + NADP+  (cytosol)
   Genes: g.689.peg.1270 or g.689.peg.2231 or g.689.peg.151 or g.689.peg.3728 or g.689.peg.1038 or g.689.peg.1987

104. 3-hydroxy-palmetoyl-ACP synthesis
   2 H+ + Malonyl-[acyl-carrier protein] + Myristoyl-ACP (n-C14:0ACP) + NADPH => R-3-hydroxypalmitoyl-[acyl-carrier protein] + acyl carrier protein + CO2 + NADP+  (cytosol)

Genes: g.689.peg.1038, g.689.peg.3728, g.689.peg.151, g.689.peg.1987, g.689.peg.2231, g.689.peg.1270, g.689.peg.837, g.689.peg.3872, g.689.peg.86, g.689.peg.3715, g.689.peg.1149, g.689.peg.296, g.689.peg.1807, g.689.peg.4664, g.689.peg.1129, g.689.peg.2733, g.689.peg.2896, g.689.peg.1215, g.689.peg.4098, g.689.peg.1409, g.689.peg.23, g.689.peg.4820, g.689.peg.1093

Subsystem: Fatty acid synthesis